Quorum sensing - Mycoplasmopsis bovis CQ-W70
KEGG pathway mbq02024
Organism: Mycoplasmopsis bovis CQ-W70 (Prokaryotes > Bacteria > Mycoplasmatota > Mycoplasmopsis)
Projected from a reference pathway through KEGG orthologs, so not all of it need apply to this organism.
Only part of this genome's gene assignments is listed here.
Class: Cellular Processes > Cellular community - prokaryotes

Quorum sensing (QS) is a regulatory system that allows bacteria to share information about cell density and adjust gene expression accordingly. All QS bacteria produce and release chemical signal molecules called autoinducers (AIs) that increase in concentration as a function of cell density. The most commonly studied AIs belong to one of the following three categories: acylated homoserine lactones, also referred to as AI-1, used by Gram-negative bacteria; peptide signals, used by Gram-positive bacteria; and AI-2, used by both Gram-negative and Gram-positive bacteria. QS can be divided into at least 4 steps: production of AIs by the bacterial cell; release of AIs, either actively or passively, into the surrounding environment; recognition of AIs by specific receptors; and leading to changes in gene regulation once they exceed a threshold concentration. The processes controlled by QS include virulence, competence, conjugation, antibiotic production, motility, sporulation, and biofilm formation.

Genes:
  secA (K668_01455): preprotein translocase subunit SecA [K03070; EC 7.4.2.8]
  secE (K668_00220): preprotein translocase subunit SecE [K03073]
  secY (K668_02835): preprotein translocase subunit SecY [K03076]
  K668_00170: oligopeptide ABC transporter permease [K15582]
